# Biosynthesis of nucleotide sugars - Actinobacillus pleuropneumoniae AP76 (serotype 7)
KEGG pathway apa01250
Organism: Actinobacillus pleuropneumoniae AP76 (serotype 7) (Prokaryotes > Bacteria > other Gammaproteobacteria > Actinobacillus)
Genes are placed on KEGG's reference pathway by orthology. The organism may not use every step.
Class: Pathway map

## UDP-MurNAc biosynthesis, Fru-6P => UDP-MurNAc (module M00995, complete in this genome)
(1) D-Fructose 6-phosphate => D-Glucosamine 6-phosphate. L-Glutamine + D-Fructose 6-phosphate <=> L-Glutamate + D-Glucosamine 6-phosphate (R00768, EC 2.6.1.16). Catalysed by glutamine---fructose-6-phosphate transaminase (isomerizing): glmS (APP7_1693).
(2) D-Glucosamine 6-phosphate => alpha-D-Glucosamine 1-phosphate. alpha-D-Glucosamine 1-phosphate <=> D-Glucosamine 6-phosphate (R02060, EC 5.4.2.10). Catalysed by phosphoglucosamine mutase: mrsA (APP7_1459).
(3) alpha-D-Glucosamine 1-phosphate => N-Acetyl-alpha-D-glucosamine 1-phosphate. Acetyl-CoA + alpha-D-Glucosamine 1-phosphate <=> CoA + N-Acetyl-alpha-D-glucosamine 1-phosphate (R05332, EC 2.3.1.157). Catalysed by bifunctional UDP-N-acetylglucosamine pyrophosphorylase / glucosamine-1-phosphate N-acetyltransferase: glmU (APP7_0633).
(4) N-Acetyl-alpha-D-glucosamine 1-phosphate => UDP-N-acetyl-alpha-D-glucosamine. UTP + N-Acetyl-alpha-D-glucosamine 1-phosphate <=> Diphosphate + UDP-N-acetyl-alpha-D-glucosamine (R00416, EC 2.7.7.23). Catalysed by bifunctional UDP-N-acetylglucosamine pyrophosphorylase / glucosamine-1-phosphate N-acetyltransferase: glmU.
(5) UDP-N-acetyl-alpha-D-glucosamine => UDP-N-acetyl-3-(1-carboxyvinyl)-D-glucosamine. Phosphoenolpyruvate + UDP-N-acetyl-alpha-D-glucosamine <=> UDP-N-acetyl-3-(1-carboxyvinyl)-D-glucosamine + Orthophosphate (R00660, EC 2.5.1.7). Catalysed by UDP-N-acetylglucosamine 1-carboxyvinyltransferase: murA (APP7_1337).
(6) UDP-N-acetyl-3-(1-carboxyvinyl)-D-glucosamine => UDP-N-acetylmuramate. UDP-N-acetylmuramate + NAD+ <=> UDP-N-acetyl-3-(1-carboxyvinyl)-D-glucosamine + NADH + H+ (R03191, EC 1.3.1.98). Catalysed by UDP-N-acetylmuramate dehydrogenase: murB (APP7_1941). Alternatively: UDP-N-acetylmuramate + NADP+ <=> UDP-N-acetyl-3-(1-carboxyvinyl)-D-glucosamine + NADPH + H+ (R03192, EC 1.3.1.98). Catalysed by UDP-N-acetylmuramate dehydrogenase: murB.

## ADP-LDmanHep biosynthesis, sedoheptulose-7P => ADP-LDmanHep (module M00064, complete in this genome)
(1) Sedoheptulose 7-phosphate <=> D-glycero-beta-D-manno-Heptose 7-phosphate (R05645, EC 5.3.1.28). Catalysed by D-sedoheptulose 7-phosphate isomerase: lpcA (APP7_0858).
(2) D-glycero-beta-D-manno-Heptose 7-phosphate => D-glycero-beta-D-manno-Heptose 1,7-bisphosphate. ATP + D-glycero-beta-D-manno-Heptose 7-phosphate <=> ADP + D-glycero-beta-D-manno-Heptose 1,7-bisphosphate (R05646, EC 2.7.1.167). Catalysed by D-beta-D-heptose 7-phosphate kinase / D-beta-D-heptose 1-phosphate adenosyltransferase: hldE (APP7_0426).
(3) D-glycero-beta-D-manno-Heptose 1,7-bisphosphate => D-glycero-beta-D-manno-Heptose 1-phosphate. D-glycero-beta-D-manno-Heptose 1,7-bisphosphate + H2O <=> D-glycero-beta-D-manno-Heptose 1-phosphate + Orthophosphate (R05647, EC 3.1.3.82). Catalysed by D-glycero-D-manno-heptose 1,7-bisphosphate phosphatase: gmhB (APP7_0902).
(4) D-glycero-beta-D-manno-Heptose 1-phosphate => ADP-D-glycero-beta-D-manno-heptose. ATP + D-glycero-beta-D-manno-Heptose 1-phosphate <=> Diphosphate + ADP-D-glycero-beta-D-manno-heptose (R05644, EC 2.7.7.70). Catalysed by D-beta-D-heptose 7-phosphate kinase / D-beta-D-heptose 1-phosphate adenosyltransferase: hldE.
(5) ADP-D-glycero-beta-D-manno-heptose <=> ADP-L-glycero-beta-D-manno-heptose (R05176, EC 5.1.3.20). Catalysed by ADP-L-glycero-D-manno-heptose 6-epimerase: rfaD (APP7_1770).

## CMP-KDO biosynthesis, ribulose-5P => CMP-KDO (module M00063, complete in this genome)
(1) D-Ribulose 5-phosphate => D-Arabinose 5-phosphate. D-Arabinose 5-phosphate <=> D-Ribulose 5-phosphate (R01530, EC 5.3.1.13). Catalysed by arabinose-5-phosphate isomerase: kpsF (APP7_0411).
(2) D-Arabinose 5-phosphate => 3-Deoxy-D-manno-octulosonate 8-phosphate. 3-Deoxy-D-manno-octulosonate 8-phosphate + Orthophosphate <=> Phosphoenolpyruvate + D-Arabinose 5-phosphate + H2O (R03254, EC 2.5.1.55). Catalysed by 2-dehydro-3-deoxyphosphooctonate aldolase (KDO 8-P synthase): kdsA (APP7_2127).
(3) 3-Deoxy-D-manno-octulosonate 8-phosphate => 3-Deoxy-D-manno-octulosonate. 3-Deoxy-D-manno-octulosonate 8-phosphate + H2O <=> 3-Deoxy-D-manno-octulosonate + Orthophosphate (R03350, EC 3.1.3.45). Catalysed by 3-deoxy-D-manno-octulosonate 8-phosphate phosphatase (KDO 8-P phosphatase): APP7_0050.
(4) 3-Deoxy-D-manno-octulosonate => CMP-3-deoxy-D-manno-octulosonate. CTP + 3-Deoxy-D-manno-octulosonate <=> Diphosphate + CMP-3-deoxy-D-manno-octulosonate (R03351, EC 2.7.7.38). Catalysed by 3-deoxy-manno-octulosonate cytidylyltransferase (CMP-KDO synthetase): kdsB (APP7_0085).

## dTDP-L-Rha biosynthesis, Glc-1P => dTDP-L-Rha (module M00793, complete in this genome)
(1) D-Glucose 1-phosphate => dTDP-glucose. dTTP + D-Glucose 1-phosphate <=> Diphosphate + dTDP-glucose (R02328, EC 2.7.7.24). Catalysed by glucose-1-phosphate thymidylyltransferase: rmlA (APP7_1472).
(2) dTDP-glucose => dTDP-4-oxo-6-deoxy-D-glucose. dTDP-glucose <=> dTDP-4-oxo-6-deoxy-D-glucose + H2O (R06513, EC 4.2.1.46). Catalysed by dTDP-glucose 4,6-dehydratase: rfbB1 (APP7_1471).
(3) dTDP-4-oxo-6-deoxy-D-glucose <=> dTDP-4-dehydro-beta-L-rhamnose (R06514, EC 5.1.3.13). Catalysed by dTDP-4-dehydrorhamnose 3,5-epimerase: rmlC (APP7_1474).
(4) dTDP-4-dehydro-beta-L-rhamnose => dTDP-L-rhamnose. dTDP-L-rhamnose + NADP+ <=> dTDP-4-dehydro-beta-L-rhamnose + NADPH + H+ (R02777, EC 1.1.1.133). Catalysed by dTDP-4-dehydrorhamnose reductase: rmlD (APP7_1473).

## dTDP-D-Fuc4NAc biosynthesis, Glc-1P => dTDP-D-Fuc4NAc (module M01025, complete in this genome)
(1) D-Glucose 1-phosphate => dTDP-glucose. Reaction R02328 (rmlA), as in step 1 of module M00793.
(2) dTDP-glucose => dTDP-4-oxo-6-deoxy-D-glucose. Reaction R06513 (rfbB1), as in step 2 of module M00793.
(3) dTDP-4-oxo-6-deoxy-D-glucose => dTDP-4-amino-4,6-dideoxy-D-galactose. dTDP-4-amino-4,6-dideoxy-D-galactose + 2-Oxoglutarate <=> dTDP-4-oxo-6-deoxy-D-glucose + L-Glutamate (R04438, EC 2.6.1.59). Catalysed by dTDP-4-amino-4,6-dideoxygalactose transaminase: wecE (APP7_1611).
(4) dTDP-4-amino-4,6-dideoxy-D-galactose => dTDP-4-acetamido-4,6-dideoxy-alpha-D-galactose. Acetyl-CoA + dTDP-4-amino-4,6-dideoxy-D-galactose <=> CoA + dTDP-4-acetamido-4,6-dideoxy-alpha-D-galactose (R10142, EC 2.3.1.210). Catalysed by dTDP-4-amino-4,6-dideoxy-D-galactose acyltransferase: wecD (APP7_1612).

## UDP-Gal biosynthesis, Gal => UDP-Gal (module M00554, complete in this genome)
(1) alpha-D-Galactose => alpha-D-Galactose 1-phosphate. ATP + alpha-D-Galactose <=> ADP + alpha-D-Galactose 1-phosphate (R01092, EC 2.7.1.6). Catalysed by galactokinase: galK (APP7_1048).
(2) alpha-D-Galactose 1-phosphate => UDP-alpha-D-galactose. UDP-glucose + alpha-D-Galactose 1-phosphate <=> D-Glucose 1-phosphate + UDP-alpha-D-galactose (R00955, EC 2.7.7.12). Catalysed by UDPglucose--hexose-1-phosphate uridylyltransferase: galT (APP7_1047).

## UDP-ManNAcA biosynthesis, UDP-GlcNAc => UDP-ManNAcA (module M01014, complete in this genome)
(1) UDP-N-acetyl-alpha-D-glucosamine <=> UDP-N-acetyl-D-mannosamine (R00420, EC 5.1.3.14). Catalysed by UDP-N-acetylglucosamine 2-epimerase (non-hydrolysing): wecB (APP7_1614).
(2) UDP-N-acetyl-D-mannosamine => UDP-N-acetyl-D-mannosaminouronate. UDP-N-acetyl-D-mannosamine + 2 NAD+ + H2O <=> UDP-N-acetyl-D-mannosaminouronate + 2 NADH + 2 H+ (R03317, EC 1.1.1.336). Catalysed by UDP-N-acetyl-D-mannosaminuronic acid dehydrogenase: wecC (APP7_1613).

## GDP-DDmanHep biosynthesis, sedoheptulose-7P => GDP-DDmanHep (module M01028, partly present)
(1) Sedoheptulose 7-phosphate <=> D-glycero-alpha-D-manno-Heptose 7-phosphate (R09769, EC 5.3.1.28). Catalysed by D-sedoheptulose 7-phosphate isomerase: lpcA.
(2) D-glycero-alpha-D-manno-Heptose 7-phosphate => D-glycero-alpha-D-manno-Heptose 1,7-bisphosphate. Reaction R09770. No gene is listed for this step.
(3) D-glycero-alpha-D-manno-Heptose 1,7-bisphosphate => D-glycero-alpha-D-manno-Heptose 1-phosphate. D-glycero-alpha-D-manno-Heptose 1,7-bisphosphate + H2O <=> D-glycero-alpha-D-manno-Heptose 1-phosphate + Orthophosphate (R09771, EC 3.1.3.83). Catalysed by D-glycero-D-manno-heptose 1,7-bisphosphate phosphatase: gmhB.
(4) D-glycero-alpha-D-manno-Heptose 1-phosphate => GDP-D-glycero-alpha-D-manno-heptose. Reaction R09772. No gene is listed for this step.

## GDP-Man biosynthesis, Fru-6P => GDP-Man (module M01000, partly present)
(1) D-Fructose 6-phosphate <=> D-Mannose 6-phosphate. D-Mannose 6-phosphate <=> D-Fructose 6-phosphate (R00772, EC 5.3.1.8). Catalysed by mannose-6-phosphate isomerase: manA (APP7_1446).
(2) D-Mannose 6-phosphate <=> D-Mannose 1-phosphate (R01818, EC 5.4.2.8). Catalysed by phosphomannomutase: pgm (APP7_0636), manB (APP7_0692).
(3) D-Mannose 1-phosphate => GDP-mannose. Reaction R00885. No gene is listed for this step.

## Further reactions
* 1,6-Anhydro-N-acetyl-beta-muramate => N-Acetylmuramic acid 6-phosphate. ATP + 1,6-Anhydro-N-acetyl-beta-muramate + H2O <=> ADP + N-Acetylmuramic acid 6-phosphate (R12755, EC 2.7.1.170). Catalysed by anhydro-N-acetylmuramic acid kinase: anmK (APP7_1596).
* D-Glucose 1-phosphate => UDP-glucose. UTP + D-Glucose 1-phosphate <=> Diphosphate + UDP-glucose (R00289, EC 2.7.7.9). Catalysed by UTP--glucose-1-phosphate uridylyltransferase: galU (APP7_0691).
* N-Acetyl-D-glucosamine => N-Acetyl-D-glucosamine 6-phosphate. ATP + N-Acetyl-D-glucosamine <=> ADP + N-Acetyl-D-glucosamine 6-phosphate (R01201, EC 2.7.1.59). Catalysed by N-acetylglucosamine kinase: APP7_0440.
* UDP-glucose <=> UDP-alpha-D-galactose (R00291, EC 5.1.3.2). Catalysed by UDP-glucose 4-epimerase: galE (APP7_1352).
* D-Glucose 1-phosphate => ADP-glucose. ATP + D-Glucose 1-phosphate <=> Diphosphate + ADP-glucose (R00948, EC 2.7.7.27). Catalysed by glucose-1-phosphate adenylyltransferase: glgC (APP7_0353).
* alpha-D-Glucose 6-phosphate <=> D-Fructose 6-phosphate (R13199, EC 5.3.1.9). Catalysed by glucose-6-phosphate isomerase: pgi (APP7_1195).
* D-Fructose => D-Fructose 6-phosphate. ATP + D-Fructose <=> ADP + D-Fructose 6-phosphate (R00760, EC 2.7.1.4). Catalysed by fructokinase: scrK (APP7_2121).

## Modules complete in this genome
* CMP-KDO biosynthesis, ribulose-5P => CMP-KDO (M00063)
* ADP-LDmanHep biosynthesis, sedoheptulose-7P => ADP-LDmanHep (M00064)
* UDP-Gal biosynthesis, Gal => UDP-Gal (M00554)
* dTDP-L-Rha biosynthesis, Glc-1P => dTDP-L-Rha (M00793)
* UDP-GlcNAc biosynthesis, prokaryotes, Fru-6P => UDP-GlcNAc (M00909)
* UDP-MurNAc biosynthesis, Fru-6P => UDP-MurNAc (M00995)
* UDP-ManNAcA biosynthesis, UDP-GlcNAc => UDP-ManNAcA (M01014)
* dTDP-D-Fuc4NAc biosynthesis, Glc-1P => dTDP-D-Fuc4NAc (M01025)
